One subsystem of Model Exported from COBRA Toolbox (emilpaulitz/PCM), a genome-scale metabolic model of an organism or community that the file does not name: 3 reactions and 1 gene.

1. D-mannose-6-phosphate aldose-ketose-isomerase
   2 H+, proton + D-Mannose 6-phosphate → D-Fructose 6-phosphate  (chloroplast)
   Note: Evidence and GPR from Uniprot or BRENDA

2. alpha-D-Glucose 6-phosphate ketol-isomerase (reversible), EC 5.3.1.9
   D-Fructose 6-phosphate → alpha-D-Glucose 6-phosphate  (chloroplast)
   Genes: ATN13_4G31630

3. alpha-D-Glucose 6-phosphate ketol-isomerase, EC 5.3.1.9
   alpha-D-Glucose 6-phosphate → D-Fructose 6-phosphate  (chloroplast)
   Genes: ATN13_4G31630

Subsystem: MetaCyc:GDP-mannose biosynthesis